A KEGG organism pathway
Organism: Encephalitozoon intestinalis (Eukaryotes > Fungi > Fungi incertae sedis > Microsporidia)
Derived from the reference map by orthology, which does not show that the pathway is active here.
Only part of this genome's gene assignments is listed here.

Reactions
* D-Mannose 1-phosphate => GDP-mannose. GTP + D-Mannose 1-phosphate <=> Diphosphate + GDP-mannose (R00885, EC 2.7.7.13). Catalysed by mannose-1-phosphate guanylyltransferase: Eint_110560.
* AMP => ADP. ATP + AMP <=> 2 ADP (R00127, EC 2.7.4.3). Catalysed by adenylate kinase: Eint_060570.

This pathway is Biosynthesis of cofactors - Encephalitozoon intestinalis.
KEGG pathway ein01240
Class: Pathway map
